AGORA2 Streptococcus agalactiae CCUG 30636: Urea cycle
Organism: Streptococcus agalactiae CCUG 30636
5 reactions and 6 genes.

- L-Glutamate 5-semialdehyde => 1-Pyrroline-5-carboxylate + H2O + H+ in the cytosol. L-Glutamate 5-Semialdehyde Dehydratase (Spontaneous), no gene assigned.
- L-arginine + Glycine <=> guanidinoacetic acid + Ornithine in the cytosol. Glycine Amidinotransferase, Cytosolic (EC 2.1.4.1), encoded by SAG0057_RS116495 or SAG0057_RS116600 or SAG0057_RS116965 or fsa.
- Carbamoyl phosphate + Ornithine <=> L-citrulline + H+ + phosphate in the cytosol. ornithine carbamoyltransferase (EC 2.1.3.3), encoded by 1105257.3.106_21.peg or 1105257.3.166_21.peg.
- H+ + Ornithine => CO2 + Putrescine in the cytosol. Ornithine Decarboxylase (EC 4.1.1.17), no gene assigned.
- S-Adenosylmethioninamine + Putrescine => 5-Methylthioadenosine + H+ + Spermidine in the cytosol. Spermidine Synthase (EC 2.5.1.16), no gene assigned.